AGORA2 Bacteroides xylanisolvens CL03T12C04: genome-scale metabolic model of Bacteroides xylanisolvens CL03T12C04 (version 2.01)
AGORA2 reconstructs the metabolism of human-associated microbes: drafts from KBase/ModelSEED refined with the DEMETER pipeline (Heinken et al. 2023, PMID 36658342).

The model has 2533 reactions, 2371 metabolites and 1290 genes. Metabolites by compartment: cytosol 1471, extracellular space 450, periplasm 450.

Subsystems (reactions, genes):
- Transport, periplasmatic: 570, 0
- Exchange/demand reaction: 465, 119
- Drug metabolism: 181, 3
- Glycerophospholipid metabolism: 138, 60
- Fatty acid synthesis: 108, 23
- Nucleotide interconversion: 69, 51
- Xenobiotics metabolism: 41, 26
- Cell wall biosynthesis: 36, 31
- Folate metabolism: 31, 44
- Arginine and proline metabolism: 30, 38
- Glycolysis/gluconeogenesis: 30, 52
- Lipopolysaccharide biosynthesis: 30, 22
- Valine, leucine, and isoleucine metabolism: 28, 20
- Pentose and glucuronate interconversions: 26, 58
- Vitamin B12 metabolism: 26, 18
- Fructose and mannose metabolism: 26, 63
- Pentose phosphate pathway: 23, 35
- Ubiquinone and other terpenoid-quinone biosynthesis: 23, 12
- Methionine and cysteine metabolism: 22, 31
- Glycine, serine, alanine, and threonine metabolism: 21, 29
- Pyrimidine synthesis: 21, 16
- Pyruvate metabolism: 19, 27
- Peptide metabolism: 19, 6
- NAD metabolism: 18, 26
- Biotin metabolism: 17, 9
- Aminosugar metabolism: 17, 59
- Citric acid cycle: 17, 22
- Reactions with no subsystem: 17, 11
- Purine catabolism: 16, 22
- Fatty acid oxidation: 16, 16
- Starch and sucrose metabolism: 16, 63
- Histidine metabolism: 16, 24
- Phenylalanine metabolism: 16, 25
- Pyrimidine catabolism: 15, 17
- Vitamin B6 metabolism: 15, 17
- Miscellaneous: 15, 32
- Terpenoid backbone biosynthesis: 15, 15
- Lysine metabolism: 14, 16
- Tryptophan metabolism: 14, 16
- Vitamin B2 metabolism: 14, 13
- Flavonoid, isoflavonoid, and polyphenol metabolism: 13, 16
- CoA synthesis: 12, 15
- Propanoate metabolism: 12, 27
- Purine synthesis: 12, 15
- Thiamine metabolism: 12, 19
- Alanine and aspartate metabolism: 11, 18
- Glutamate metabolism: 11, 21
- Inositol phosphate metabolism: 11, 12
- Tyrosine metabolism: 10, 34
- Urea cycle: 10, 16
- Galactose metabolism: 9, 64
- Glyoxylate and dicarboxylate metabolism: 8, 13
- Plant polysaccharide degradation: 7, 28
- Sulfur metabolism: 7, 15
- N-glycan degradation: 7, 84
- Nucleotide sugar metabolism: 7, 15
- Beta-alanine metabolism: 6, 17
- Sphingolipid metabolism: 6, 73
- Bile acid metabolism: 6, 1
- Cholesterol metabolism: 5, 4
- Aminobenzoate degradation: 4, 9
- Nucleotide salvage pathway: 4, 5
- Glutathione metabolism: 4, 8
- Benzoate degradation: 4, 5
- Vitamin A metabolism: 4, 5
- Unassigned: 4, 14
- Others: 4, 6
- Ascorbate and aldarate metabolism: 3, 5
- Zeatin biosynthesis: 3, 3
- Cyanoamino acid metabolism: 3, 9
- Methane metabolism: 3, 4
- Tropane, piperidine and pyridine alkaloid biosynthesis: 3, 2
- Butanoate metabolism: 3, 6
- Nicotine degradation: 3, 4
- Squalene and cholesterol synthesis: 3, 9
- Geraniol degradation: 3, 6
- Xylene degradation: 3, 2
- Atrazine degradation: 2, 2
- Steroid metabolism: 2, 4
- Vitamin C metabolism: 2, 1
- Bile acid synthesis: 2, 3
- Taurine and hypotaurine metabolism: 2, 2
- Histone phosphorylation: 2, 4
- Limonene and pinene degradation: 2, 2
- Oxidative phosphorylation: 2, 0
- Isoquinoline alkaloid biosynthesis: 2, 2
- ROS detoxification: 2, 12
- D-Arginine and D-ornithine metabolism: 2, 1
- Ether lipid metabolism: 1, 1
- Stilbene, coumarine and lignin synthesis: 1, 7
- Transport, extracellular: 1, 0
- C5-branched dibasic acid metabolism: 1, 2
- Caffeine metabolism: 1, 1
- Toluene degradation: 1, 1
- Heme synthesis: 1, 1
- Heparan sulfate degradation: 1, 8
- tRNA Charging: 1, 1
- Tetrahydrobiopterin metabolism: 1, 1
- Nitrogen metabolism: 1, 2
- Glycosphingolipid metabolism: 1, 51
- Arachidonic acid metabolism: 1, 1
- Primary amine metabolism: 1, 1
- Chloroalkane and chloroalkene degradation: 1, 1
- O-glycan degradation: 1, 20
- Oxalate metabolism: 1, 1
- Porphyrin and chlorophyll metabolism: 1, 4
- Lipoate metabolism: 1, 1
- Carbon fixation in photosynthetic organisms: 1, 3